Urea cycle in Comamonas aquatica CJG
Subsystem of AGORA2 Comamonas aquatica CJG, a genome-scale metabolic model of Comamonas aquatica CJG, version 2.01. It holds 8 reactions and 9 genes.

1. N-acetylglutamate synthase (ACGS), EC 2.3.1.1
   Acetyl-CoA + L-glutamate => N-acetyl-L-glutamate(2-) + CoA + H+  (cytosol)
   Genes: MA05_RS16435 or MA05_RS12010

2. Acetylornithine deacetylase, reversible (ACODAr), EC 3.5.1.14, 3.5.1.16
   N(2)-acetyl-L-ornithine + H2O <=> Acetate + Ornithine  (cytosol)
   Genes: MA05_RS01340 or MA05_RS13965

3. ornithine carbamoyltransferase (OCBT), EC 2.1.3.3
   Carbamoyl phosphate + Ornithine <=> L-citrulline + H+ + phosphate  (cytosol)
   Genes: MA05_RS13735

4. Ornithine Decarboxylase (ORNDC), EC 4.1.1.17
   H+ + Ornithine => CO2 + Putrescine  (cytosol)
   Genes: MA05_RS11865

5. Spermidine Synthase (SPMS), EC 2.5.1.16
   S-Adenosylmethioninamine + Putrescine => 5-Methylthioadenosine + H+ + Spermidine  (cytosol)
   Genes: MA05_RS03015

6. N-acetyl-g-glutamyl-phosphate reductase (AGPR), EC 1.2.1.38
   2-acetamido-5-oxopentanoate + NADP+ + phosphate <=> N-acetyl-L-gamma-glutamyl phosphate(3-) + H+ + NADPH  (cytosol)
   Genes: MA05_RS02410

7. Arginase (ARGN), EC 3.5.3.1
   L-arginine + H2O => Ornithine + Urea  (cytosol)
   Genes: MA05_RS11165

8. L-Glutamate 5-Semialdehyde Dehydratase (Spontaneous) (G5SADs)
   L-Glutamate 5-semialdehyde => 1-Pyrroline-5-carboxylate + H2O + H+  (cytosol)